1262784.0 (lanl/friendlyNets): Pentose phosphate pathway
Organism: Clostridium sp. CAG:245
6 reactions and 5 genes.
The model file names no subsystems; reactions are grouped by the subsystem or pathway that their identifiers have in BiGG, VMH, KEGG or MetaCyc, so a group may be only a fragment of its pathway.

1. 2-Deoxy-D-ribose 1-phosphate 1,5-phosphomutase, EC 5.4.2.7
   deoxyribose-1-phosphate <=> deoxyribose-5-phosphate  (cytosol)
   Genes: CDA58411.1

2. D-Ribose 1,5-phosphomutase, EC 5.4.2.2, 5.4.2.7
   Ribose 1-phosphate <=> ribose-5-phosphate  (cytosol)
   Genes: CDA58411.1

3. D-ribose-5-phosphate aldose-ketose-isomerase, EC 5.3.1.6
   ribose-5-phosphate <=> D-Ribulose5-phosphate  (cytosol)
   Genes: CDA58788.1

4. D-Ribulose-5-phosphate 3-epimerase, EC 5.1.3.1
   D-Ribulose5-phosphate <=> D-Xylulose5-phosphate  (cytosol)
   Genes: CDA58550.1

5. Sedoheptulose-7-phosphate:D-glyceraldehyde-3-phosphate glycolaldehyde transferase, EC 2.2.1.1
   Sedoheptulose7-phosphate + Glyceraldehyde3-phosphate <=> ribose-5-phosphate + D-Xylulose5-phosphate  (cytosol)
   Genes: CDA58878.1 or CDA58877.1

6. sedoheptulose-7-phosphate:D-glyceraldehyde-3-phosphate glyceronetransferase, EC 2.2.1.2
   D-fructose-6-phosphate + D-Erythrose4-phosphate => Glyceraldehyde3-phosphate + Sedoheptulose7-phosphate  (cytosol)

Genes: CDA58788.1, CDA58550.1, CDA58411.1, CDA58878.1, CDA58877.1